YL58 (AGStecher/OMM12-Resource): dimethylsulfoniopropanoate biosynthesis II (Spartina)
Organism: Blautia producta
4 reactions and 2 genes.

1. S-Adenosyl-L-methionine:L-methionine S-methyltransferase (rxn00451_c0), EC 2.1.1.12
   L-Methionine + S-Adenosyl-L-methionine ⇌ S-Adenosyl-homocysteine + S-Methyl-L-methionine  (cytosol)
   Genes: QQQ94208_1
   KEGG R00649; MetaNetX MNXR106626

2. p-cumic alcohol:NAD+ oxidoreductase (rxn01867_c0), EC 1.2.1.8
   H2O + NAD + Betaine aldehyde → 2 H+ + NADH + BET  (cytosol)
   Genes: QQQ94016_1
   KEGG R02565; MetaNetX MNXR96237

3. p-Cumic alcohol:NADP+ oxidoreductase (rxn01868_c0), EC 1.2.1.8
   H2O + NADP + Betaine aldehyde ⇌ 2 H+ + NADPH + BET  (cytosol)
   Genes: QQQ94016_1
   KEGG R02566; MetaNetX MNXR96238

4. S-Adenosyl-L-methionine:L-methionine S-methyltransferase (rxn03265_c0), EC 2.1.1.12
   S-Adenosyl-L-methionine + Selenomethionine → S-Adenosyl-homocysteine + Se-Methylselenomethionine  (cytosol)
   Genes: QQQ94208_1
   KEGG R04772; MetaNetX MNXR109105

Genes: QQQ94208_1, QQQ94016_1